A KEGG organism pathway
Organism: Alteromonas macleodii ATCC 27126 (Prokaryotes > Bacteria > other Gammaproteobacteria > Alteromonas) (part 2 of 2)
Genes are placed on KEGG's reference pathway by orthology. The organism may not use every step.

[Reaction sequence 13]
1) Octanoyl-[acp] => [Lipoyl-carrier protein E2]-N6-octanoyl-L-lysine. Octanoyl-[acp] + Lipoyl-carrier protein E2 <=> [Lipoyl-carrier protein E2]-N6-octanoyl-L-lysine + Acyl-carrier protein (R12427, EC 2.3.1.181). Catalysed by lipoyl(octanoyl) transferase: MASE_08585.
2) [Lipoyl-carrier protein E2]-N6-octanoyl-L-lysine => Enzyme N6-(dihydrolipoyl)lysine. [Lipoyl-carrier protein E2]-N6-octanoyl-L-lysine + [Fe-S] cluster scaffold protein carrying a [4Fe-4S]2+ cluster + 2 S-Adenosyl-L-methionine + 2 Reduced [2Fe-2S] ferredoxin + 8 H+ <=> Enzyme N6-(dihydrolipoyl)lysine + [Fe-S] cluster scaffold protein + 2 Hydrogen sulfide + 4 Fe2+ + 2 L-Methionine + 2 5'-Deoxyadenosine + 2 Oxidized [2Fe-2S] ferredoxin (R12423, EC 2.8.1.8). Catalysed by lipoyl synthase: MASE_08580.
3) From the substrate of step 1: Octanoyl-[acp] => [Glycine cleavage system H]-N6-octanoyl-L-lysine. Octanoyl-[acp] + Glycine cleavage system H <=> [Glycine cleavage system H]-N6-octanoyl-L-lysine + Acyl-carrier protein (R12428, EC 2.3.1.181). Catalysed by lipoyl(octanoyl) transferase: MASE_08585.
4) [Glycine cleavage system H]-N6-octanoyl-L-lysine => Dihydrolipoylprotein. [Glycine cleavage system H]-N6-octanoyl-L-lysine + [Fe-S] cluster scaffold protein carrying a [4Fe-4S]2+ cluster + 2 S-Adenosyl-L-methionine + 2 Reduced [2Fe-2S] ferredoxin + 8 H+ <=> Dihydrolipoylprotein + [Fe-S] cluster scaffold protein + 2 Hydrogen sulfide + 4 Fe2+ + 2 L-Methionine + 2 5'-Deoxyadenosine + 2 Oxidized [2Fe-2S] ferredoxin (R12424, EC 2.8.1.8). Catalysed by lipoyl synthase: MASE_08580.

[Reaction sequence 14]
1) L-Glutamate => gamma-L-Glutamyl-L-cysteine. ATP + L-Glutamate + L-Cysteine <=> ADP + Orthophosphate + gamma-L-Glutamyl-L-cysteine (R00894, EC 6.3.2.2). Catalysed by glutamate---cysteine ligase: MASE_05490.
2) gamma-L-Glutamyl-L-cysteine => Glutathione. ATP + gamma-L-Glutamyl-L-cysteine + Glycine <=> ADP + Orthophosphate + Glutathione (R00497, EC 6.3.2.3). Catalysed by glutathione synthase: MASE_14390.

[Reaction sequence 15 (genes listed for only part of it)]
1) Malonyl-[acyl-carrier protein] => Malonyl-[acp] methyl ester. S-Adenosyl-L-methionine + Malonyl-[acyl-carrier protein] <=> S-Adenosyl-L-homocysteine + Malonyl-[acp] methyl ester (R09543, EC 2.1.1.197). Catalysed by malonyl-CoA O-methyltransferase: MASE_06285.
2) Malonyl-[acp] methyl ester => 3-Ketoglutaryl-[acp] methyl ester. Malonyl-[acp] methyl ester + Malonyl-[acyl-carrier protein] <=> 3-Ketoglutaryl-[acp] methyl ester + CO2 + Acyl-carrier protein (R10115, EC 2.3.1.179, 2.3.1.41). Catalysed by 3-oxoacyl-[acyl-carrier-protein] synthase I: MASE_11715; 3-oxoacyl-[acyl-carrier-protein] synthase II: MASE_07920.
3) 3-Ketoglutaryl-[acp] methyl ester => 3-Hydroxyglutaryl-[acp] methyl ester. 3-Ketoglutaryl-[acp] methyl ester + NADPH + H+ <=> 3-Hydroxyglutaryl-[acp] methyl ester + NADP+ (R10116, EC 1.1.1.100). Catalysed by 3-oxoacyl-[acyl-carrier protein] reductase: fabG (MASE_05615), MASE_07910.
4) 3-Hydroxyglutaryl-[acp] methyl ester => Enoylglutaryl-[acp] methyl ester. 3-Hydroxyglutaryl-[acp] methyl ester <=> Enoylglutaryl-[acp] methyl ester + H2O (R10117, EC 4.2.1.59). Catalysed by 3-hydroxyacyl-[acyl-carrier-protein] dehydratase: fabZ (MASE_04490).
5) Enoylglutaryl-[acp] methyl ester => Glutaryl-[acp] methyl ester. Reaction R10118. No gene is listed for this step.
6) Glutaryl-[acp] methyl ester => 3-Ketopimeloyl-[acp] methyl ester. Glutaryl-[acp] methyl ester + Malonyl-[acyl-carrier protein] <=> 3-Ketopimeloyl-[acp] methyl ester + CO2 + Acyl-carrier protein (R10119, EC 2.3.1.179, 2.3.1.41). Catalysed by 3-oxoacyl-[acyl-carrier-protein] synthase I: MASE_11715; 3-oxoacyl-[acyl-carrier-protein] synthase II: MASE_07920.
7) 3-Ketopimeloyl-[acp] methyl ester => 3-Hydroxypimeloyl-[acp] methyl ester. 3-Ketopimeloyl-[acp] methyl ester + NADPH + H+ <=> 3-Hydroxypimeloyl-[acp] methyl ester + NADP+ (R10120, EC 1.1.1.100). Catalysed by 3-oxoacyl-[acyl-carrier protein] reductase: fabG, MASE_07910.
8) 3-Hydroxypimeloyl-[acp] methyl ester => Enoylpimeloyl-[acp] methyl ester. 3-Hydroxypimeloyl-[acp] methyl ester <=> Enoylpimeloyl-[acp] methyl ester + H2O (R10121, EC 4.2.1.59). Catalysed by 3-hydroxyacyl-[acyl-carrier-protein] dehydratase: fabZ.
9) Enoylpimeloyl-[acp] methyl ester => Pimeloyl-[acyl-carrier protein] methyl ester. Reaction R10122. No gene is listed for this step.
10) Pimeloyl-[acyl-carrier protein] methyl ester => Pimeloyl-[acyl-carrier protein]. Pimeloyl-[acyl-carrier protein] methyl ester + H2O <=> Pimeloyl-[acyl-carrier protein] + Methanol (R09725, EC 3.1.1.85). Catalysed by pimeloyl-[acyl-carrier protein] methyl ester esterase: MASE_19245.

[Reaction sequence 16 (genes listed for only part of it)]
1) Sulfur-carrier protein => Adenylyl-[sulfur-carrier protein]. Sulfur-carrier protein + ATP <=> Adenylyl-[sulfur-carrier protein] + Diphosphate (R07459, EC 2.7.7.73). Catalysed by sulfur carrier protein ThiS adenylyltransferase: MASE_00460.
2) Adenylyl-[sulfur-carrier protein] => Thiocarboxy-[sulfur-carrier protein]. Reaction R07461. No gene is listed for this step.
3) New starting compound: L-Tyrosine => Iminoglycine. L-Tyrosine + S-Adenosyl-L-methionine + Reduced acceptor <=> Iminoglycine + 4-Cresol + 5'-Deoxyadenosine + L-Methionine + Acceptor (R10246, EC 4.1.99.19). Catalysed by 2-iminoacetate synthase: thiH (MASE_00445).
4) 1-Deoxy-D-xylulose 5-phosphate + Iminoglycine + Thiocarboxy-[sulfur-carrier protein] => 2-[(2R,5Z)-2-Carboxy-4-methylthiazol-5(2H)-ylidene]ethyl phosphate. 1-Deoxy-D-xylulose 5-phosphate + Iminoglycine + Thiocarboxy-[sulfur-carrier protein] <=> 2-[(2R,5Z)-2-Carboxy-4-methylthiazol-5(2H)-ylidene]ethyl phosphate + Sulfur-carrier protein + 2 H2O (R10247, EC 2.8.1.10). Catalysed by thiazole synthase: thiG (MASE_00450).
5) 2-[(2R,5Z)-2-Carboxy-4-methylthiazol-5(2H)-ylidene]ethyl phosphate => 2-(2-Carboxy-4-methylthiazol-5-yl)ethyl phosphate. Reaction R09977. No gene is listed for this step.
6) New starting compound: Aminoimidazole ribotide => 4-Amino-2-methyl-5-(phosphooxymethyl)pyrimidine. Aminoimidazole ribotide + S-Adenosyl-L-methionine <=> 4-Amino-2-methyl-5-(phosphooxymethyl)pyrimidine + 5'-Deoxyadenosine + L-Methionine + Formate + CO (R03472, EC 4.1.99.17). Catalysed by phosphomethylpyrimidine synthase: MASE_00470.
7) 4-Amino-2-methyl-5-(phosphooxymethyl)pyrimidine => 4-Amino-5-hydroxymethyl-2-methylpyrimidine diphosphate. ATP + 4-Amino-2-methyl-5-(phosphooxymethyl)pyrimidine <=> ADP + 4-Amino-5-hydroxymethyl-2-methylpyrimidine diphosphate (R04509, EC 2.7.4.7). Catalysed by hydroxymethylpyrimidine kinase / phosphomethylpyrimidine kinase / thiamine-phosphate diphosphorylase: MASE_00465.
8) 4-Amino-5-hydroxymethyl-2-methylpyrimidine diphosphate + 2-(2-Carboxy-4-methylthiazol-5-yl)ethyl phosphate => Thiamin monophosphate. 4-Amino-5-hydroxymethyl-2-methylpyrimidine diphosphate + 2-(2-Carboxy-4-methylthiazol-5-yl)ethyl phosphate <=> Thiamin monophosphate + Diphosphate + CO2 (R10712, EC 2.5.1.3). Catalysed by hydroxymethylpyrimidine kinase / phosphomethylpyrimidine kinase / thiamine-phosphate diphosphorylase: MASE_00465.
9) Thiamin monophosphate => Thiamin diphosphate. ATP + Thiamin monophosphate <=> ADP + Thiamin diphosphate (R00617, EC 2.7.4.16). Catalysed by thiamine-monophosphate kinase: MASE_12400.

[Reaction sequence 17]
1) L-Glutamine => Carbamoyl phosphate. 2 ATP + L-Glutamine + HCO3- + H2O <=> 2 ADP + Orthophosphate + L-Glutamate + Carbamoyl phosphate (R00575, EC 6.3.5.5). Catalysed by carbamoyl-phosphate synthase large subunit: MASE_04785, carB (MASE_06680); carbamoyl-phosphate synthase small subunit: MASE_06675.
2) Carbamoyl phosphate => N-Carbamoyl-L-aspartate. Carbamoyl phosphate + L-Aspartate <=> Orthophosphate + N-Carbamoyl-L-aspartate (R01397, EC 2.1.3.2). Catalysed by aspartate carbamoyltransferase catalytic subunit: MASE_01590.
3) N-Carbamoyl-L-aspartate => (S)-Dihydroorotate. (S)-Dihydroorotate + H2O <=> N-Carbamoyl-L-aspartate (R01993, EC 3.5.2.3). Catalysed by dihydroorotase: MASE_08055, MASE_17610.
4) (S)-Dihydroorotate => Orotate. (S)-Dihydroorotate + Quinone <=> Orotate + Hydroquinone (R01868, EC 1.3.5.2). Catalysed by dihydroorotate dehydrogenase: MASE_09640.
5) Orotate + 5-Phospho-alpha-D-ribose 1-diphosphate => Orotidine 5'-phosphate. Orotidine 5'-phosphate + Diphosphate <=> Orotate + 5-Phospho-alpha-D-ribose 1-diphosphate (R01870, EC 2.4.2.10). Catalysed by orotate phosphoribosyltransferase: pyrE (MASE_19645).
6) Orotidine 5'-phosphate => UMP. Orotidine 5'-phosphate <=> UMP + CO2 (R00965, EC 4.1.1.23). Catalysed by orotidine-5'-phosphate decarboxylase: MASE_10070.

[Reaction sequence 18 (genes listed for only part of it)]
1) L-Tryptophan => L-Formylkynurenine. L-Tryptophan + Oxygen <=> L-Formylkynurenine (R00678, EC 1.13.11.11). Catalysed by tryptophan 2,3-dioxygenase: MASE_05170.
2) L-Formylkynurenine => L-Kynurenine. Reaction R01959. No gene is listed for this step.
3) L-Kynurenine => 3-Hydroxy-L-kynurenine. Reaction R01960. No gene is listed for this step.
4) 3-Hydroxy-L-kynurenine => 3-Hydroxyanthranilate. 3-Hydroxy-L-kynurenine + H2O <=> 3-Hydroxyanthranilate + L-Alanine (R02668, EC 3.7.1.3). Catalysed by kynureninase: MASE_07655.
5) 3-Hydroxyanthranilate => 2-Amino-3-carboxymuconate semialdehyde. Reaction R02665. No gene is listed for this step.
6) 2-Amino-3-carboxymuconate semialdehyde => Quinolinate. Quinolinate + H2O <=> 2-Amino-3-carboxymuconate semialdehyde (R04293). Non-enzymatic.
7) Quinolinate => Nicotinate D-ribonucleotide. Reaction R03348 (MASE_14050), as in step 3 of reaction sequence 8.
8) Nicotinate D-ribonucleotide => Deamino-NAD+. Reaction R03005 (nadD), as in step 4 of reaction sequence 8.
9) Deamino-NAD+ => NAD+. Reaction R00189 (nadE), as in step 5 of reaction sequence 8.

[Reaction sequence 19 (genes listed for only part of it)]
1) L-Valine <=> 3-Methyl-2-oxobutanoic acid. L-Valine + 2-Oxoglutarate <=> 3-Methyl-2-oxobutanoic acid + L-Glutamate (R01214, EC 2.6.1.42). Catalysed by branched-chain amino acid aminotransferase: MASE_01365.
2) 3-Methyl-2-oxobutanoic acid => 2-Dehydropantoate. 5,10-Methylenetetrahydrofolate + 3-Methyl-2-oxobutanoic acid + H2O <=> Tetrahydrofolate + 2-Dehydropantoate (R01226, EC 2.1.2.11). Catalysed by 3-methyl-2-oxobutanoate hydroxymethyltransferase: panB (MASE_17350).
3) 2-Dehydropantoate => (R)-Pantoate. (R)-Pantoate + NADP+ <=> 2-Dehydropantoate + NADPH + H+ (R02472, EC 1.1.1.169). Catalysed by 2-dehydropantoate 2-reductase: MASE_05470, MASE_06125.
4) New starting compound: L-Aspartate => beta-Alanine. Reaction R00489. No gene is listed for this step.
5) (R)-Pantoate + beta-Alanine => Pantothenate. ATP + (R)-Pantoate + beta-Alanine <=> AMP + Diphosphate + Pantothenate (R02473, EC 6.3.2.1). Catalysed by pantoate--beta-alanine ligase: MASE_17355.

[Reaction sequence 20 (genes listed for only part of it)]
1) Tetrahydrofolate => 5,10-Methylenetetrahydrofolate. 5,10-Methylenetetrahydrofolate + Glycine + H2O <=> Tetrahydrofolate + L-Serine (R00945, EC 2.1.2.1). Catalysed by glycine hydroxymethyltransferase: glyA (MASE_02225), glyA (MASE_12435).
2) 5,10-Methylenetetrahydrofolate <=> 5,10-Methenyltetrahydrofolate. 5,10-Methylenetetrahydrofolate + NADP+ <=> 5,10-Methenyltetrahydrofolate + NADPH (R01220, EC 1.5.1.5). Catalysed by methylenetetrahydrofolate dehydrogenase (NADP+) / methenyltetrahydrofolate cyclohydrolase: MASE_12735.
3) 5,10-Methenyltetrahydrofolate <=> 10-Formyltetrahydrofolate. 5,10-Methenyltetrahydrofolate + H2O <=> 10-Formyltetrahydrofolate + H+ (R01655, EC 3.5.4.9). Catalysed by methylenetetrahydrofolate dehydrogenase (NADP+) / methenyltetrahydrofolate cyclohydrolase: MASE_12735.
4) 10-Formyltetrahydrofolate => Tetrahydrofolate. Reaction R00943. No gene is listed for this step.

[Further reactions]
  Demethylmenaquinol => Menaquinol. Demethylmenaquinol + S-Adenosyl-L-methionine <=> Menaquinol + S-Adenosyl-L-homocysteine (R09736, EC 2.1.1.163). Catalysed by demethylmenaquinone methyltransferase / 2-methoxy-6-polyprenyl-1,4-benzoquinol methylase: MASE_17035.
  Cob(II)yrinate a,c diamide => Adenosyl cobyrinate a,c diamide. 2 ATP + 2 Cob(II)yrinate a,c diamide + [Reduced NADPH---hemoprotein reductase] <=> 2 Triphosphate + 2 Adenosyl cobyrinate a,c diamide + [Oxidized NADPH---hemoprotein reductase] (R12184, EC 2.5.1.17). Catalysed by cob(I)alamin adenosyltransferase: MASE_07505.
  Adenosyl cobyrinate hexaamide => Adenosyl cobinamide. ATP + Adenosyl cobyrinate hexaamide + (R)-1-Aminopropan-2-ol <=> ADP + Orthophosphate + Adenosyl cobinamide (R07302, EC 6.3.1.10). Catalysed by adenosylcobinamide-phosphate synthase: MASE_14855.
  Adenosyl cobyrinate hexaamide => Adenosyl cobinamide phosphate. Adenosyl cobyrinate hexaamide + D-1-Aminopropan-2-ol O-phosphate + ATP <=> Adenosyl cobinamide phosphate + ADP + Orthophosphate (R06529, EC 6.3.1.10). Catalysed by adenosylcobinamide-phosphate synthase: MASE_14855.
  Coproporphyrin III => Fe-coproporphyrin III. Fe-coproporphyrin III + 2 H+ <=> Coproporphyrin III + Fe2+ (R11329, EC 4.99.1.9). Catalysed by protoporphyrin/coproporphyrin ferrochelatase: MASE_17780.
  D-Glucose 1-phosphate => UDP-glucose. UTP + D-Glucose 1-phosphate <=> Diphosphate + UDP-glucose (R00289, EC 2.7.7.9). Catalysed by UTP--glucose-1-phosphate uridylyltransferase: MASE_04340.
  UDP-glucose => UDP-glucuronate. UDP-glucose + H2O + 2 NAD+ <=> UDP-glucuronate + 2 NADH + 2 H+ (R00286, EC 1.1.1.22). Catalysed by UDPglucose 6-dehydrogenase: MASE_16540.
  Thiamin monophosphate => Thiamine. Thiamin monophosphate + H2O <=> Thiamine + Orthophosphate (R02135, EC 3.1.3.1). Catalysed by alkaline phosphatase: MASE_13030.
  3-Aminopropanal => beta-Alanine. 3-Aminopropanal + NAD+ + H2O <=> beta-Alanine + NADH + H+ (R00904, EC 1.2.1.3). Catalysed by aldehyde dehydrogenase (NAD+): MASE_02125.
  8-Amino-7-(carboxyamino)nonanoate => Dethiobiotin. 8-Amino-7-(carboxyamino)nonanoate + ATP <=> Dethiobiotin + ADP + Orthophosphate (R12934, EC 6.3.3.3). Catalysed by dethiobiotin synthetase: MASE_06290.
  Chorismate => 4-Amino-4-deoxychorismate. Chorismate + L-Glutamine <=> 4-Amino-4-deoxychorismate + L-Glutamate (R01716, EC 2.6.1.85). Catalysed by para-aminobenzoate synthetase component II: MASE_01660; para-aminobenzoate synthetase component I: MASE_09510.
  4-Amino-4-deoxychorismate => 4-Aminobenzoate. 4-Amino-4-deoxychorismate <=> 4-Aminobenzoate + Pyruvate (R05553, EC 4.1.3.38). Catalysed by 4-amino-4-deoxychorismate lyase: MASE_07925.
  Phylloquinone => Phylloquinol. Phylloquinone + NADH + H+ <=> Phylloquinol + NAD+ (R03816, EC 1.6.5.2). Catalysed by NAD(P)H dehydrogenase (quinone): MASE_10220; NAD(P)H dehydrogenase (quinone): MASE_05430.
  Heme => Heme O. Heme + H2O + trans,trans-Farnesyl diphosphate <=> Heme O + Diphosphate (R07411, EC 2.5.1.141). Catalysed by heme o synthase: MASE_18685, MASE_19305.
  Heme O => Heme A. Heme O + H2O + 2 Acceptor <=> Heme A + 2 Reduced acceptor (R07412, EC 1.17.99.9). Catalysed by heme a synthase: MASE_19310.
  GTP => 7,8-Dihydroneopterin 3'-triphosphate. GTP + H2O <=> 7,8-Dihydroneopterin 3'-triphosphate + Formate (R00424, EC 3.5.4.16). Catalysed by GTP cyclohydrolase IA: folE; GTP cyclohydrolase IB: MASE_18185.
  4-Methyl-5-(2-phosphooxyethyl)thiazole + 4-Amino-5-hydroxymethyl-2-methylpyrimidine diphosphate => Thiamin monophosphate. 4-Amino-5-hydroxymethyl-2-methylpyrimidine diphosphate + 4-Methyl-5-(2-phosphooxyethyl)thiazole <=> Diphosphate + Thiamin monophosphate (R03223, EC 2.5.1.3). Catalysed by hydroxymethylpyrimidine kinase / phosphomethylpyrimidine kinase / thiamine-phosphate diphosphorylase: MASE_00465.
  Menaquinone => Menaquinol. Menaquinone + H+ + NADH <=> Menaquinol + NAD+ (R02964, EC 1.6.5.2). Catalysed by NAD(P)H dehydrogenase (quinone): MASE_10220; NAD(P)H dehydrogenase (quinone): MASE_05430.
  NAD+ => NADP+. ATP + NAD+ <=> ADP + NADP+ (R00104, EC 2.7.1.23). Catalysed by NAD+ kinase: MASE_06565.
  Dihydrofolate <=> Folate. Dihydrofolate + NAD+ <=> Folate + NADH + H+ (R02235, EC 1.5.1.3). Catalysed by dihydrofolate reductase: MASE_02375.
  Folate => Tetrahydrofolate. Tetrahydrofolate + 2 NAD+ <=> Folate + 2 NADH + 2 H+ (R00937, EC 1.5.1.3). Catalysed by dihydrofolate reductase: MASE_02375.
  Tetrahydrofolate <=> THF-L-glutamate. ATP + Tetrahydrofolate + L-Glutamate <=> ADP + Orthophosphate + THF-L-glutamate (R00942, EC 6.3.2.17). Catalysed by dihydrofolate synthase / folylpolyglutamate synthase: MASE_11665.
  Folate => Tetrahydrofolate. Tetrahydrofolate + 2 NADP+ <=> Folate + 2 NADPH + 2 H+ (R00940, EC 1.5.1.3). Catalysed by dihydrofolate reductase: MASE_02375.
  Dihydrofolate <=> Folate. Dihydrofolate + NADP+ <=> Folate + NADPH + H+ (R02236, EC 1.5.1.3). Catalysed by dihydrofolate reductase: MASE_02375.
  UDP-glucuronate <=> UDP-D-galacturonate (R01385, EC 5.1.3.6). Catalysed by UDP-glucuronate 4-epimerase: MASE_13060.
  4-Amino-5-hydroxymethyl-2-methylpyrimidine => 4-Amino-2-methyl-5-(phosphooxymethyl)pyrimidine. ATP + 4-Amino-5-hydroxymethyl-2-methylpyrimidine <=> ADP + 4-Amino-2-methyl-5-(phosphooxymethyl)pyrimidine (R03471, EC 2.7.1.49). Catalysed by hydroxymethylpyrimidine kinase / phosphomethylpyrimidine kinase / thiamine-phosphate diphosphorylase: MASE_00465.
  Enzyme N6-(dihydrolipoyl)lysine <=> Enzyme N6-(lipoyl)lysine. Enzyme N6-(dihydrolipoyl)lysine + NAD+ <=> Enzyme N6-(lipoyl)lysine + NADH + H+ (R07618, EC 1.8.1.4). Catalysed by dihydrolipoyl dehydrogenase: MASE_14015.
  L-Methionine => S-Adenosyl-L-methionine. Orthophosphate + Diphosphate + S-Adenosyl-L-methionine <=> ATP + L-Methionine + H2O (R00177, EC 2.5.1.6). Catalysed by S-adenosylmethionine synthetase: MASE_03565.
  Cob(I)alamin => Cobamide coenzyme. ATP + Cob(I)alamin <=> Triphosphate + Cobamide coenzyme (R01492, EC 2.5.1.17). Catalysed by cob(I)alamin adenosyltransferase: MASE_07505.
  Biopterin => Tetrahydrobiopterin. Tetrahydrobiopterin + 2 NADP+ <=> Biopterin + 2 NADPH + 2 H+ (R01812, EC 1.5.1.33). Catalysed by pteridine reductase: MASE_07300.
  3-(4-Hydroxyphenyl)pyruvate => Homogentisate. 3-(4-Hydroxyphenyl)pyruvate + Oxygen <=> Homogentisate + CO2 (R02521, EC 1.13.11.27). Catalysed by 4-hydroxyphenylpyruvate dioxygenase: MASE_07045.
  L-Cysteine => [Enzyme]-S-sulfanylcysteine. [Enzyme]-cysteine + L-Cysteine <=> [Enzyme]-S-sulfanylcysteine + L-Alanine (R07460, EC 2.8.1.7). Catalysed by cysteine desulfurase: MASE_12890.
  Biopterin => 7,8-Dihydrobiopterin. 7,8-Dihydrobiopterin + NADP+ <=> Biopterin + NADPH + H+ (R12644, EC 1.5.1.33). Catalysed by pteridine reductase: MASE_07300.
  7,8-Dihydrobiopterin => Tetrahydrobiopterin. Tetrahydrobiopterin + NADP+ <=> 7,8-Dihydrobiopterin + NADPH + H+ (R11765, EC 1.5.1.3, 1.5.1.33). Catalysed by dihydrofolate reductase: MASE_02375; pteridine reductase: MASE_07300.
  THF-polyglutamate <=> THF-polyglutamate. ATP + THF-polyglutamate(n) + L-Glutamate <=> ADP + Orthophosphate + THF-polyglutamate(n+1) (R04241, EC 6.3.2.17). Catalysed by dihydrofolate synthase / folylpolyglutamate synthase: MASE_11665.

The pathway described above: Biosynthesis of cofactors - Alteromonas macleodii ATCC 27126
KEGG pathway amac01240

[Modules complete in this genome]
  Riboflavin biosynthesis, plants and bacteria, GTP => riboflavin/FMN/FAD (M00125)
  Tetrahydrofolate biosynthesis, GTP => THF (M00126)
  Adenine ribonucleotide biosynthesis, IMP => ADP,ATP (M00049)
  Pyrimidine ribonucleotide biosynthesis, UMP => UDP/UTP,CDP/CTP (M00052)
  NAD biosynthesis, aspartate => quinolinate => NAD (M00115)
  Ubiquinone biosynthesis, prokaryotes, chorismate (+ polyprenyl-PP) => ubiquinol (M00117)
  Glutathione biosynthesis, glutamate => glutathione (M00118)
  Coenzyme A biosynthesis, pantothenate => CoA (M00120)
  Heme biosynthesis, plants and bacteria, glutamate => heme (M00121)
  Biotin biosynthesis, pimeloyl-ACP/CoA => biotin (M00123)
  Pyridoxal phosphate biosynthesis, erythrose-4P => pyridoxal-P (M00124)
  Siroheme biosynthesis, glutamyl-tRNA => siroheme (M00846)
  Lipoic acid biosynthesis, plants and bacteria, octanoyl-ACP => dihydrolipoyl-E2/H (M00881)
  Molybdenum cofactor biosynthesis, GTP => molybdenum cofactor (M00880)
